Model Exported from COBRA Toolbox (emilpaulitz/PCM): Water-water cycle (part 179 of 206)
Organism: an organism or community that the file does not name
4779 reactions and 70 genes.

4129. photosystem II, EC 1.10.3.9
   2 H2O, water [chloroplast] + 4 H+, proton [chloroplast] + 4 Photon [chloroplast] + 2 Plastoquinone-9 [chloroplast] + 0.00847227 prot_G00024 [chloroplast] + 0.00585607 prot_G00137 [chloroplast] + 0.00852701 prot_G00232 [chloroplast] + 0.0043989 prot_G00284 [chloroplast] + 0.00411388 prot_G00503 [chloroplast] + 0.00354605 prot_G00579 [chloroplast] + 0.0105973 prot_G00800 [chloroplast] + 0.00334461 prot_G00816 [chloroplast] + 0.00747528 prot_G01199 [chloroplast] + 0.0162694 prot_G01576 [chloroplast] + 0.0266649 prot_G01696 [chloroplast] + 0.0118793 prot_G01726 [chloroplast] + 0.0033811 prot_G01740 [chloroplast] + 0.0144323 prot_P56761 [chloroplast] + 0.00342562 prot_P56779 [chloroplast] + 0.00150243 prot_P56781 [chloroplast] + 0.0025454 prot_P56782 [chloroplast] + 0.00239724 prot_P56790 [chloroplast] + 0.00163125 prot_P60129 [chloroplast] + 0.00139477 prot_P61839 [chloroplast] + 0.00161446 prot_P62095 [chloroplast] + 0.00152104 prot_P62100 [chloroplast] + 0.00138054 prot_P62109 [chloroplast] + 0.00172321 prot_P62113 [chloroplast] => O2, oxygen [chloroplast] + 4 H+, proton [thylakoidLumen] + 2 Plastoquinol-9 [chloroplast]
   Genes: ATTanz_1_CG10040 and ATTanz_1_CG10590 and ATTanz_1_CG10730 and ATTanz_1_CG11160 and ATTanz_1_1G15490 and ATTanz_1_1G42390 and ATTanz_1_1G59910 and ATTanz_1_1G70640 and ATTanz_1_2G14190 and ATTanz_1_2G29960 and ATTanz_1_3G30260 and ATTanz_1_3G46540 and ATTanz_1_4G14150 and AtCg00070 and AtCg00080 and AtCg00220 and AtCg00270 and AtCg00300 and AtCg00550 and AtCg00560 and AtCg00570 and AtCg00580 and AtCg00690 and AtCg00700

4130. photosystem II, EC 1.10.3.9
   2 H2O, water [chloroplast] + 4 H+, proton [chloroplast] + 4 Photon [chloroplast] + 2 Plastoquinone-9 [chloroplast] + 0.00847227 prot_G00024 [chloroplast] + 0.00585607 prot_G00137 [chloroplast] + 0.00852701 prot_G00232 [chloroplast] + 0.0043989 prot_G00284 [chloroplast] + 0.00411388 prot_G00503 [chloroplast] + 0.00354605 prot_G00579 [chloroplast] + 0.0105973 prot_G00800 [chloroplast] + 0.00334461 prot_G00816 [chloroplast] + 0.00747528 prot_G01199 [chloroplast] + 0.0033811 prot_G01568 [chloroplast] + 0.0162694 prot_G01576 [chloroplast] + 0.0118793 prot_G01589 [chloroplast] + 0.0266649 prot_G01698 [chloroplast] + 0.0144323 prot_P56761 [chloroplast] + 0.00342562 prot_P56779 [chloroplast] + 0.00150243 prot_P56781 [chloroplast] + 0.0025454 prot_P56782 [chloroplast] + 0.00239724 prot_P56790 [chloroplast] + 0.00163125 prot_P60129 [chloroplast] + 0.00139477 prot_P61839 [chloroplast] + 0.00161446 prot_P62095 [chloroplast] + 0.00152104 prot_P62100 [chloroplast] + 0.00138054 prot_P62109 [chloroplast] + 0.00172321 prot_P62113 [chloroplast] => O2, oxygen [chloroplast] + 4 H+, proton [thylakoidLumen] + 2 Plastoquinol-9 [chloroplast]
   Genes: ATTanz_1_CG10300 and ATTanz_1_CG10540 and ATTanz_1_CG10730 and ATTanz_1_CG10940 and ATTanz_1_1G15490 and ATTanz_1_1G42390 and ATTanz_1_1G59910 and ATTanz_1_1G70640 and ATTanz_1_2G14190 and ATTanz_1_2G29960 and ATTanz_1_3G30260 and ATTanz_1_3G46540 and ATTanz_1_4G14150 and AtCg00070 and AtCg00080 and AtCg00220 and AtCg00270 and AtCg00300 and AtCg00550 and AtCg00560 and AtCg00570 and AtCg00580 and AtCg00690 and AtCg00700

4131. photosystem II, EC 1.10.3.9
   2 H2O, water [chloroplast] + 4 H+, proton [chloroplast] + 4 Photon [chloroplast] + 2 Plastoquinone-9 [chloroplast] + 0.00847227 prot_G00024 [chloroplast] + 0.00585607 prot_G00137 [chloroplast] + 0.00852701 prot_G00232 [chloroplast] + 0.0043989 prot_G00284 [chloroplast] + 0.00411388 prot_G00503 [chloroplast] + 0.00354605 prot_G00579 [chloroplast] + 0.0105973 prot_G00800 [chloroplast] + 0.00334461 prot_G00816 [chloroplast] + 0.00747528 prot_G01199 [chloroplast] + 0.0162694 prot_G01576 [chloroplast] + 0.0118793 prot_G01706 [chloroplast] + 0.0033811 prot_G01740 [chloroplast] + 0.014829 prot_G01779 [chloroplast] + 0.0144323 prot_P56761 [chloroplast] + 0.00342562 prot_P56779 [chloroplast] + 0.00150243 prot_P56781 [chloroplast] + 0.0025454 prot_P56782 [chloroplast] + 0.00239724 prot_P56790 [chloroplast] + 0.00163125 prot_P60129 [chloroplast] + 0.00139477 prot_P61839 [chloroplast] + 0.00161446 prot_P62095 [chloroplast] + 0.00152104 prot_P62100 [chloroplast] + 0.00138054 prot_P62109 [chloroplast] + 0.00172321 prot_P62113 [chloroplast] => O2, oxygen [chloroplast] + 4 H+, proton [thylakoidLumen] + 2 Plastoquinol-9 [chloroplast]
   Genes: ATTanz_1_CG10190 and ATTanz_1_CG10430 and ATTanz_1_CG10730 and ATTanz_1_CG11160 and ATTanz_1_1G15490 and ATTanz_1_1G42390 and ATTanz_1_1G59910 and ATTanz_1_1G70640 and ATTanz_1_2G14190 and ATTanz_1_2G29960 and ATTanz_1_3G30260 and ATTanz_1_3G46540 and ATTanz_1_4G14150 and AtCg00070 and AtCg00080 and AtCg00220 and AtCg00270 and AtCg00300 and AtCg00550 and AtCg00560 and AtCg00570 and AtCg00580 and AtCg00690 and AtCg00700

4132. photosystem II, EC 1.10.3.9
   2 H2O, water [chloroplast] + 4 H+, proton [chloroplast] + 4 Photon [chloroplast] + 2 Plastoquinone-9 [chloroplast] + 0.00847227 prot_G00024 [chloroplast] + 0.00585607 prot_G00137 [chloroplast] + 0.00852701 prot_G00232 [chloroplast] + 0.0043989 prot_G00284 [chloroplast] + 0.00411388 prot_G00503 [chloroplast] + 0.00354605 prot_G00579 [chloroplast] + 0.0105973 prot_G00800 [chloroplast] + 0.00334461 prot_G00816 [chloroplast] + 0.00747528 prot_G01199 [chloroplast] + 0.0033811 prot_G01568 [chloroplast] + 0.0118793 prot_G01575 [chloroplast] + 0.0170967 prot_G01601 [chloroplast] + 0.014829 prot_G01779 [chloroplast] + 0.0144323 prot_P56761 [chloroplast] + 0.00342562 prot_P56779 [chloroplast] + 0.00150243 prot_P56781 [chloroplast] + 0.0025454 prot_P56782 [chloroplast] + 0.00239724 prot_P56790 [chloroplast] + 0.00163125 prot_P60129 [chloroplast] + 0.00139477 prot_P61839 [chloroplast] + 0.00161446 prot_P62095 [chloroplast] + 0.00152104 prot_P62100 [chloroplast] + 0.00138054 prot_P62109 [chloroplast] + 0.00172321 prot_P62113 [chloroplast] => O2, oxygen [chloroplast] + 4 H+, proton [thylakoidLumen] + 2 Plastoquinol-9 [chloroplast]
   Genes: ATTanz_1_CG10110 and ATTanz_1_CG10430 and ATTanz_1_CG10940 and ATTanz_1_CG11030 and ATTanz_1_1G15490 and ATTanz_1_1G42390 and ATTanz_1_1G59910 and ATTanz_1_1G70640 and ATTanz_1_2G14190 and ATTanz_1_2G29960 and ATTanz_1_3G30260 and ATTanz_1_3G46540 and ATTanz_1_4G14150 and AtCg00070 and AtCg00080 and AtCg00220 and AtCg00270 and AtCg00300 and AtCg00550 and AtCg00560 and AtCg00570 and AtCg00580 and AtCg00690 and AtCg00700

4133. photosystem II, EC 1.10.3.9
   2 H2O, water [chloroplast] + 4 H+, proton [chloroplast] + 4 Photon [chloroplast] + 2 Plastoquinone-9 [chloroplast] + 0.00847227 prot_G00024 [chloroplast] + 0.00585607 prot_G00137 [chloroplast] + 0.00852701 prot_G00232 [chloroplast] + 0.0043989 prot_G00284 [chloroplast] + 0.00411388 prot_G00503 [chloroplast] + 0.00354605 prot_G00579 [chloroplast] + 0.0105973 prot_G00800 [chloroplast] + 0.00334461 prot_G00816 [chloroplast] + 0.00747528 prot_G01199 [chloroplast] + 0.0118793 prot_G01575 [chloroplast] + 0.0033811 prot_G01636 [chloroplast] + 0.0170967 prot_G01639 [chloroplast] + 0.014829 prot_G01779 [chloroplast] + 0.0144323 prot_P56761 [chloroplast] + 0.00342562 prot_P56779 [chloroplast] + 0.00150243 prot_P56781 [chloroplast] + 0.0025454 prot_P56782 [chloroplast] + 0.00239724 prot_P56790 [chloroplast] + 0.00163125 prot_P60129 [chloroplast] + 0.00139477 prot_P61839 [chloroplast] + 0.00161446 prot_P62095 [chloroplast] + 0.00152104 prot_P62100 [chloroplast] + 0.00138054 prot_P62109 [chloroplast] + 0.00172321 prot_P62113 [chloroplast] => O2, oxygen [chloroplast] + 4 H+, proton [thylakoidLumen] + 2 Plastoquinol-9 [chloroplast]
   Genes: ATTanz_1_CG10110 and ATTanz_1_CG10430 and ATTanz_1_CG10930 and ATTanz_1_CG11040 and ATTanz_1_1G15490 and ATTanz_1_1G42390 and ATTanz_1_1G59910 and ATTanz_1_1G70640 and ATTanz_1_2G14190 and ATTanz_1_2G29960 and ATTanz_1_3G30260 and ATTanz_1_3G46540 and ATTanz_1_4G14150 and AtCg00070 and AtCg00080 and AtCg00220 and AtCg00270 and AtCg00300 and AtCg00550 and AtCg00560 and AtCg00570 and AtCg00580 and AtCg00690 and AtCg00700

4134. photosystem II, EC 1.10.3.9
   2 H2O, water [chloroplast] + 4 H+, proton [chloroplast] + 4 Photon [chloroplast] + 2 Plastoquinone-9 [chloroplast] + 0.00847227 prot_G00024 [chloroplast] + 0.00585607 prot_G00137 [chloroplast] + 0.00852701 prot_G00232 [chloroplast] + 0.0043989 prot_G00284 [chloroplast] + 0.00411388 prot_G00503 [chloroplast] + 0.00354605 prot_G00579 [chloroplast] + 0.00334461 prot_G00816 [chloroplast] + 0.00721216 prot_G01079 [chloroplast] + 0.0106338 prot_G01365 [chloroplast] + 0.0118793 prot_G01589 [chloroplast] + 0.0266649 prot_G01619 [chloroplast] + 0.0033811 prot_G01740 [chloroplast] + 0.0167511 prot_G01767 [chloroplast] + 0.0144323 prot_P56761 [chloroplast] + 0.00342562 prot_P56779 [chloroplast] + 0.00150243 prot_P56781 [chloroplast] + 0.0025454 prot_P56782 [chloroplast] + 0.00239724 prot_P56790 [chloroplast] + 0.00163125 prot_P60129 [chloroplast] + 0.00139477 prot_P61839 [chloroplast] + 0.00161446 prot_P62095 [chloroplast] + 0.00152104 prot_P62100 [chloroplast] + 0.00138054 prot_P62109 [chloroplast] + 0.00172321 prot_P62113 [chloroplast] => O2, oxygen [chloroplast] + 4 H+, proton [thylakoidLumen] + 2 Plastoquinol-9 [chloroplast]
   Genes: ATTanz_1_CG10300 and ATTanz_1_CG10500 and ATTanz_1_CG11160 and ATTanz_1_CG11350 and ATTanz_1_1G15490 and ATTanz_1_1G42390 and ATTanz_1_1G59910 and ATTanz_1_1G70640 and ATTanz_1_2G14190 and ATTanz_1_2G29960 and ATTanz_1_3G30260 and ATTanz_1_4G28350 and ATTanz_1_5G66040 and AtCg00070 and AtCg00080 and AtCg00220 and AtCg00270 and AtCg00300 and AtCg00550 and AtCg00560 and AtCg00570 and AtCg00580 and AtCg00690 and AtCg00700

4135. photosystem II, EC 1.10.3.9
   2 H2O, water [chloroplast] + 4 H+, proton [chloroplast] + 4 Photon [chloroplast] + 2 Plastoquinone-9 [chloroplast] + 0.00847227 prot_G00024 [chloroplast] + 0.00585607 prot_G00137 [chloroplast] + 0.00852701 prot_G00232 [chloroplast] + 0.0043989 prot_G00284 [chloroplast] + 0.00411388 prot_G00503 [chloroplast] + 0.00354605 prot_G00579 [chloroplast] + 0.0105973 prot_G00800 [chloroplast] + 0.00334461 prot_G00816 [chloroplast] + 0.00747528 prot_G01199 [chloroplast] + 0.0033811 prot_G01568 [chloroplast] + 0.0170967 prot_G01601 [chloroplast] + 0.0266649 prot_G01619 [chloroplast] + 0.0118793 prot_G01726 [chloroplast] + 0.0144323 prot_P56761 [chloroplast] + 0.00342562 prot_P56779 [chloroplast] + 0.00150243 prot_P56781 [chloroplast] + 0.0025454 prot_P56782 [chloroplast] + 0.00239724 prot_P56790 [chloroplast] + 0.00163125 prot_P60129 [chloroplast] + 0.00139477 prot_P61839 [chloroplast] + 0.00161446 prot_P62095 [chloroplast] + 0.00152104 prot_P62100 [chloroplast] + 0.00138054 prot_P62109 [chloroplast] + 0.00172321 prot_P62113 [chloroplast] => O2, oxygen [chloroplast] + 4 H+, proton [thylakoidLumen] + 2 Plastoquinol-9 [chloroplast]
   Genes: ATTanz_1_CG10040 and ATTanz_1_CG10500 and ATTanz_1_CG10940 and ATTanz_1_CG11030 and ATTanz_1_1G15490 and ATTanz_1_1G42390 and ATTanz_1_1G59910 and ATTanz_1_1G70640 and ATTanz_1_2G14190 and ATTanz_1_2G29960 and ATTanz_1_3G30260 and ATTanz_1_3G46540 and ATTanz_1_4G14150 and AtCg00070 and AtCg00080 and AtCg00220 and AtCg00270 and AtCg00300 and AtCg00550 and AtCg00560 and AtCg00570 and AtCg00580 and AtCg00690 and AtCg00700

4136. photosystem II, EC 1.10.3.9
   2 H2O, water [chloroplast] + 4 H+, proton [chloroplast] + 4 Photon [chloroplast] + 2 Plastoquinone-9 [chloroplast] + 0.00847227 prot_G00024 [chloroplast] + 0.00585607 prot_G00137 [chloroplast] + 0.00852701 prot_G00232 [chloroplast] + 0.0043989 prot_G00284 [chloroplast] + 0.00411388 prot_G00503 [chloroplast] + 0.00354605 prot_G00579 [chloroplast] + 0.0105973 prot_G00800 [chloroplast] + 0.00334461 prot_G00816 [chloroplast] + 0.00747528 prot_G01199 [chloroplast] + 0.0266649 prot_G01619 [chloroplast] + 0.0033811 prot_G01636 [chloroplast] + 0.0170967 prot_G01639 [chloroplast] + 0.0118793 prot_G01726 [chloroplast] + 0.0144323 prot_P56761 [chloroplast] + 0.00342562 prot_P56779 [chloroplast] + 0.00150243 prot_P56781 [chloroplast] + 0.0025454 prot_P56782 [chloroplast] + 0.00239724 prot_P56790 [chloroplast] + 0.00163125 prot_P60129 [chloroplast] + 0.00139477 prot_P61839 [chloroplast] + 0.00161446 prot_P62095 [chloroplast] + 0.00152104 prot_P62100 [chloroplast] + 0.00138054 prot_P62109 [chloroplast] + 0.00172321 prot_P62113 [chloroplast] => O2, oxygen [chloroplast] + 4 H+, proton [thylakoidLumen] + 2 Plastoquinol-9 [chloroplast]
   Genes: ATTanz_1_CG10040 and ATTanz_1_CG10500 and ATTanz_1_CG10930 and ATTanz_1_CG11040 and ATTanz_1_1G15490 and ATTanz_1_1G42390 and ATTanz_1_1G59910 and ATTanz_1_1G70640 and ATTanz_1_2G14190 and ATTanz_1_2G29960 and ATTanz_1_3G30260 and ATTanz_1_3G46540 and ATTanz_1_4G14150 and AtCg00070 and AtCg00080 and AtCg00220 and AtCg00270 and AtCg00300 and AtCg00550 and AtCg00560 and AtCg00570 and AtCg00580 and AtCg00690 and AtCg00700

4137. photosystem II, EC 1.10.3.9
   2 H2O, water [chloroplast] + 4 H+, proton [chloroplast] + 4 Photon [chloroplast] + 2 Plastoquinone-9 [chloroplast] + 0.00847227 prot_G00024 [chloroplast] + 0.00585607 prot_G00137 [chloroplast] + 0.00852701 prot_G00232 [chloroplast] + 0.0043989 prot_G00284 [chloroplast] + 0.00411388 prot_G00503 [chloroplast] + 0.00354605 prot_G00579 [chloroplast] + 0.0105973 prot_G00800 [chloroplast] + 0.00334461 prot_G00816 [chloroplast] + 0.00747528 prot_G01199 [chloroplast] + 0.0162694 prot_G01576 [chloroplast] + 0.0118793 prot_G01589 [chloroplast] + 0.0033811 prot_G01636 [chloroplast] + 0.014829 prot_G01779 [chloroplast] + 0.0144323 prot_P56761 [chloroplast] + 0.00342562 prot_P56779 [chloroplast] + 0.00150243 prot_P56781 [chloroplast] + 0.0025454 prot_P56782 [chloroplast] + 0.00239724 prot_P56790 [chloroplast] + 0.00163125 prot_P60129 [chloroplast] + 0.00139477 prot_P61839 [chloroplast] + 0.00161446 prot_P62095 [chloroplast] + 0.00152104 prot_P62100 [chloroplast] + 0.00138054 prot_P62109 [chloroplast] + 0.00172321 prot_P62113 [chloroplast] => O2, oxygen [chloroplast] + 4 H+, proton [thylakoidLumen] + 2 Plastoquinol-9 [chloroplast]
   Genes: ATTanz_1_CG10300 and ATTanz_1_CG10430 and ATTanz_1_CG10730 and ATTanz_1_CG11040 and ATTanz_1_1G15490 and ATTanz_1_1G42390 and ATTanz_1_1G59910 and ATTanz_1_1G70640 and ATTanz_1_2G14190 and ATTanz_1_2G29960 and ATTanz_1_3G30260 and ATTanz_1_3G46540 and ATTanz_1_4G14150 and AtCg00070 and AtCg00080 and AtCg00220 and AtCg00270 and AtCg00300 and AtCg00550 and AtCg00560 and AtCg00570 and AtCg00580 and AtCg00690 and AtCg00700

4138. photosystem II, EC 1.10.3.9
   2 H2O, water [chloroplast] + 4 H+, proton [chloroplast] + 4 Photon [chloroplast] + 2 Plastoquinone-9 [chloroplast] + 0.00847227 prot_G00024 [chloroplast] + 0.00585607 prot_G00137 [chloroplast] + 0.00852701 prot_G00232 [chloroplast] + 0.0043989 prot_G00284 [chloroplast] + 0.00411388 prot_G00503 [chloroplast] + 0.00354605 prot_G00579 [chloroplast] + 0.0105973 prot_G00800 [chloroplast] + 0.00334461 prot_G00816 [chloroplast] + 0.00747528 prot_G01199 [chloroplast] + 0.0162694 prot_G01576 [chloroplast] + 0.0033811 prot_G01636 [chloroplast] + 0.0266649 prot_G01698 [chloroplast] + 0.0118793 prot_G01706 [chloroplast] + 0.0144323 prot_P56761 [chloroplast] + 0.00342562 prot_P56779 [chloroplast] + 0.00150243 prot_P56781 [chloroplast] + 0.0025454 prot_P56782 [chloroplast] + 0.00239724 prot_P56790 [chloroplast] + 0.00163125 prot_P60129 [chloroplast] + 0.00139477 prot_P61839 [chloroplast] + 0.00161446 prot_P62095 [chloroplast] + 0.00152104 prot_P62100 [chloroplast] + 0.00138054 prot_P62109 [chloroplast] + 0.00172321 prot_P62113 [chloroplast] => O2, oxygen [chloroplast] + 4 H+, proton [thylakoidLumen] + 2 Plastoquinol-9 [chloroplast]
   Genes: ATTanz_1_CG10190 and ATTanz_1_CG10540 and ATTanz_1_CG10730 and ATTanz_1_CG11040 and ATTanz_1_1G15490 and ATTanz_1_1G42390 and ATTanz_1_1G59910 and ATTanz_1_1G70640 and ATTanz_1_2G14190 and ATTanz_1_2G29960 and ATTanz_1_3G30260 and ATTanz_1_3G46540 and ATTanz_1_4G14150 and AtCg00070 and AtCg00080 and AtCg00220 and AtCg00270 and AtCg00300 and AtCg00550 and AtCg00560 and AtCg00570 and AtCg00580 and AtCg00690 and AtCg00700

4139. photosystem II, EC 1.10.3.9
   2 H2O, water [chloroplast] + 4 H+, proton [chloroplast] + 4 Photon [chloroplast] + 2 Plastoquinone-9 [chloroplast] + 0.00847227 prot_G00024 [chloroplast] + 0.00585607 prot_G00137 [chloroplast] + 0.00852701 prot_G00232 [chloroplast] + 0.0043989 prot_G00284 [chloroplast] + 0.00411388 prot_G00503 [chloroplast] + 0.00354605 prot_G00579 [chloroplast] + 0.0105973 prot_G00800 [chloroplast] + 0.00334461 prot_G00816 [chloroplast] + 0.00747528 prot_G01199 [chloroplast] + 0.0118793 prot_G01575 [chloroplast] + 0.0162694 prot_G01576 [chloroplast] + 0.0266649 prot_G01619 [chloroplast] + 0.0033811 prot_G01740 [chloroplast] + 0.0144323 prot_P56761 [chloroplast] + 0.00342562 prot_P56779 [chloroplast] + 0.00150243 prot_P56781 [chloroplast] + 0.0025454 prot_P56782 [chloroplast] + 0.00239724 prot_P56790 [chloroplast] + 0.00163125 prot_P60129 [chloroplast] + 0.00139477 prot_P61839 [chloroplast] + 0.00161446 prot_P62095 [chloroplast] + 0.00152104 prot_P62100 [chloroplast] + 0.00138054 prot_P62109 [chloroplast] + 0.00172321 prot_P62113 [chloroplast] => O2, oxygen [chloroplast] + 4 H+, proton [thylakoidLumen] + 2 Plastoquinol-9 [chloroplast]
   Genes: ATTanz_1_CG10110 and ATTanz_1_CG10500 and ATTanz_1_CG10730 and ATTanz_1_CG11160 and ATTanz_1_1G15490 and ATTanz_1_1G42390 and ATTanz_1_1G59910 and ATTanz_1_1G70640 and ATTanz_1_2G14190 and ATTanz_1_2G29960 and ATTanz_1_3G30260 and ATTanz_1_3G46540 and ATTanz_1_4G14150 and AtCg00070 and AtCg00080 and AtCg00220 and AtCg00270 and AtCg00300 and AtCg00550 and AtCg00560 and AtCg00570 and AtCg00580 and AtCg00690 and AtCg00700

4140. photosystem II, EC 1.10.3.9
   2 H2O, water [chloroplast] + 4 H+, proton [chloroplast] + 4 Photon [chloroplast] + 2 Plastoquinone-9 [chloroplast] + 0.00847227 prot_G00024 [chloroplast] + 0.00585607 prot_G00137 [chloroplast] + 0.00852701 prot_G00232 [chloroplast] + 0.0043989 prot_G00284 [chloroplast] + 0.00411388 prot_G00503 [chloroplast] + 0.00354605 prot_G00579 [chloroplast] + 0.0105973 prot_G00800 [chloroplast] + 0.00334461 prot_G00816 [chloroplast] + 0.00747528 prot_G01199 [chloroplast] + 0.0033811 prot_G01568 [chloroplast] + 0.0170967 prot_G01639 [chloroplast] + 0.0266649 prot_G01696 [chloroplast] + 0.0118793 prot_G01726 [chloroplast] + 0.0144323 prot_P56761 [chloroplast] + 0.00342562 prot_P56779 [chloroplast] + 0.00150243 prot_P56781 [chloroplast] + 0.0025454 prot_P56782 [chloroplast] + 0.00239724 prot_P56790 [chloroplast] + 0.00163125 prot_P60129 [chloroplast] + 0.00139477 prot_P61839 [chloroplast] + 0.00161446 prot_P62095 [chloroplast] + 0.00152104 prot_P62100 [chloroplast] + 0.00138054 prot_P62109 [chloroplast] + 0.00172321 prot_P62113 [chloroplast] => O2, oxygen [chloroplast] + 4 H+, proton [thylakoidLumen] + 2 Plastoquinol-9 [chloroplast]
   Genes: ATTanz_1_CG10040 and ATTanz_1_CG10590 and ATTanz_1_CG10930 and ATTanz_1_CG10940 and ATTanz_1_1G15490 and ATTanz_1_1G42390 and ATTanz_1_1G59910 and ATTanz_1_1G70640 and ATTanz_1_2G14190 and ATTanz_1_2G29960 and ATTanz_1_3G30260 and ATTanz_1_3G46540 and ATTanz_1_4G14150 and AtCg00070 and AtCg00080 and AtCg00220 and AtCg00270 and AtCg00300 and AtCg00550 and AtCg00560 and AtCg00570 and AtCg00580 and AtCg00690 and AtCg00700

4141. photosystem II, EC 1.10.3.9
   2 H2O, water [chloroplast] + 4 H+, proton [chloroplast] + 4 Photon [chloroplast] + 2 Plastoquinone-9 [chloroplast] + 0.00847227 prot_G00024 [chloroplast] + 0.00585607 prot_G00137 [chloroplast] + 0.00852701 prot_G00232 [chloroplast] + 0.0043989 prot_G00284 [chloroplast] + 0.00411388 prot_G00503 [chloroplast] + 0.00354605 prot_G00579 [chloroplast] + 0.0105973 prot_G00800 [chloroplast] + 0.00334461 prot_G00816 [chloroplast] + 0.00747528 prot_G01199 [chloroplast] + 0.0033811 prot_G01568 [chloroplast] + 0.0170967 prot_G01639 [chloroplast] + 0.0118793 prot_G01706 [chloroplast] + 0.014829 prot_G01779 [chloroplast] + 0.0144323 prot_P56761 [chloroplast] + 0.00342562 prot_P56779 [chloroplast] + 0.00150243 prot_P56781 [chloroplast] + 0.0025454 prot_P56782 [chloroplast] + 0.00239724 prot_P56790 [chloroplast] + 0.00163125 prot_P60129 [chloroplast] + 0.00139477 prot_P61839 [chloroplast] + 0.00161446 prot_P62095 [chloroplast] + 0.00152104 prot_P62100 [chloroplast] + 0.00138054 prot_P62109 [chloroplast] + 0.00172321 prot_P62113 [chloroplast] => O2, oxygen [chloroplast] + 4 H+, proton [thylakoidLumen] + 2 Plastoquinol-9 [chloroplast]
   Genes: ATTanz_1_CG10190 and ATTanz_1_CG10430 and ATTanz_1_CG10930 and ATTanz_1_CG10940 and ATTanz_1_1G15490 and ATTanz_1_1G42390 and ATTanz_1_1G59910 and ATTanz_1_1G70640 and ATTanz_1_2G14190 and ATTanz_1_2G29960 and ATTanz_1_3G30260 and ATTanz_1_3G46540 and ATTanz_1_4G14150 and AtCg00070 and AtCg00080 and AtCg00220 and AtCg00270 and AtCg00300 and AtCg00550 and AtCg00560 and AtCg00570 and AtCg00580 and AtCg00690 and AtCg00700

4142. photosystem II, EC 1.10.3.9
   2 H2O, water [chloroplast] + 4 H+, proton [chloroplast] + 4 Photon [chloroplast] + 2 Plastoquinone-9 [chloroplast] + 0.00847227 prot_G00024 [chloroplast] + 0.00585607 prot_G00137 [chloroplast] + 0.00852701 prot_G00232 [chloroplast] + 0.0043989 prot_G00284 [chloroplast] + 0.00411388 prot_G00503 [chloroplast] + 0.00354605 prot_G00579 [chloroplast] + 0.0105973 prot_G00800 [chloroplast] + 0.00334461 prot_G00816 [chloroplast] + 0.00747528 prot_G01199 [chloroplast] + 0.0033811 prot_G01568 [chloroplast] + 0.0118793 prot_G01575 [chloroplast] + 0.0266649 prot_G01619 [chloroplast] + 0.0170967 prot_G01639 [chloroplast] + 0.0144323 prot_P56761 [chloroplast] + 0.00342562 prot_P56779 [chloroplast] + 0.00150243 prot_P56781 [chloroplast] + 0.0025454 prot_P56782 [chloroplast] + 0.00239724 prot_P56790 [chloroplast] + 0.00163125 prot_P60129 [chloroplast] + 0.00139477 prot_P61839 [chloroplast] + 0.00161446 prot_P62095 [chloroplast] + 0.00152104 prot_P62100 [chloroplast] + 0.00138054 prot_P62109 [chloroplast] + 0.00172321 prot_P62113 [chloroplast] => O2, oxygen [chloroplast] + 4 H+, proton [thylakoidLumen] + 2 Plastoquinol-9 [chloroplast]
   Genes: ATTanz_1_CG10110 and ATTanz_1_CG10500 and ATTanz_1_CG10930 and ATTanz_1_CG10940 and ATTanz_1_1G15490 and ATTanz_1_1G42390 and ATTanz_1_1G59910 and ATTanz_1_1G70640 and ATTanz_1_2G14190 and ATTanz_1_2G29960 and ATTanz_1_3G30260 and ATTanz_1_3G46540 and ATTanz_1_4G14150 and AtCg00070 and AtCg00080 and AtCg00220 and AtCg00270 and AtCg00300 and AtCg00550 and AtCg00560 and AtCg00570 and AtCg00580 and AtCg00690 and AtCg00700

4143. photosystem II, EC 1.10.3.9
   2 H2O, water [chloroplast] + 4 H+, proton [chloroplast] + 4 Photon [chloroplast] + 2 Plastoquinone-9 [chloroplast] + 0.00847227 prot_G00024 [chloroplast] + 0.00585607 prot_G00137 [chloroplast] + 0.00852701 prot_G00232 [chloroplast] + 0.0043989 prot_G00284 [chloroplast] + 0.00411388 prot_G00503 [chloroplast] + 0.00354605 prot_G00579 [chloroplast] + 0.0105973 prot_G00800 [chloroplast] + 0.00334461 prot_G00816 [chloroplast] + 0.00747528 prot_G01199 [chloroplast] + 0.0033811 prot_G01568 [chloroplast] + 0.0162694 prot_G01576 [chloroplast] + 0.0118793 prot_G01589 [chloroplast] + 0.0266649 prot_G01619 [chloroplast] + 0.0144323 prot_P56761 [chloroplast] + 0.00342562 prot_P56779 [chloroplast] + 0.00150243 prot_P56781 [chloroplast] + 0.0025454 prot_P56782 [chloroplast] + 0.00239724 prot_P56790 [chloroplast] + 0.00163125 prot_P60129 [chloroplast] + 0.00139477 prot_P61839 [chloroplast] + 0.00161446 prot_P62095 [chloroplast] + 0.00152104 prot_P62100 [chloroplast] + 0.00138054 prot_P62109 [chloroplast] + 0.00172321 prot_P62113 [chloroplast] => O2, oxygen [chloroplast] + 4 H+, proton [thylakoidLumen] + 2 Plastoquinol-9 [chloroplast]
   Genes: ATTanz_1_CG10300 and ATTanz_1_CG10500 and ATTanz_1_CG10730 and ATTanz_1_CG10940 and ATTanz_1_1G15490 and ATTanz_1_1G42390 and ATTanz_1_1G59910 and ATTanz_1_1G70640 and ATTanz_1_2G14190 and ATTanz_1_2G29960 and ATTanz_1_3G30260 and ATTanz_1_3G46540 and ATTanz_1_4G14150 and AtCg00070 and AtCg00080 and AtCg00220 and AtCg00270 and AtCg00300 and AtCg00550 and AtCg00560 and AtCg00570 and AtCg00580 and AtCg00690 and AtCg00700

4144. photosystem II, EC 1.10.3.9
   2 H2O, water [chloroplast] + 4 H+, proton [chloroplast] + 4 Photon [chloroplast] + 2 Plastoquinone-9 [chloroplast] + 0.00847227 prot_G00024 [chloroplast] + 0.00585607 prot_G00137 [chloroplast] + 0.00852701 prot_G00232 [chloroplast] + 0.0043989 prot_G00284 [chloroplast] + 0.00411388 prot_G00503 [chloroplast] + 0.00354605 prot_G00579 [chloroplast] + 0.0105973 prot_G00800 [chloroplast] + 0.00334461 prot_G00816 [chloroplast] + 0.00747528 prot_G01199 [chloroplast] + 0.0118793 prot_G01575 [chloroplast] + 0.0162694 prot_G01576 [chloroplast] + 0.0033811 prot_G01636 [chloroplast] + 0.0266649 prot_G01696 [chloroplast] + 0.0144323 prot_P56761 [chloroplast] + 0.00342562 prot_P56779 [chloroplast] + 0.00150243 prot_P56781 [chloroplast] + 0.0025454 prot_P56782 [chloroplast] + 0.00239724 prot_P56790 [chloroplast] + 0.00163125 prot_P60129 [chloroplast] + 0.00139477 prot_P61839 [chloroplast] + 0.00161446 prot_P62095 [chloroplast] + 0.00152104 prot_P62100 [chloroplast] + 0.00138054 prot_P62109 [chloroplast] + 0.00172321 prot_P62113 [chloroplast] => O2, oxygen [chloroplast] + 4 H+, proton [thylakoidLumen] + 2 Plastoquinol-9 [chloroplast]
   Genes: ATTanz_1_CG10110 and ATTanz_1_CG10590 and ATTanz_1_CG10730 and ATTanz_1_CG11040 and ATTanz_1_1G15490 and ATTanz_1_1G42390 and ATTanz_1_1G59910 and ATTanz_1_1G70640 and ATTanz_1_2G14190 and ATTanz_1_2G29960 and ATTanz_1_3G30260 and ATTanz_1_3G46540 and ATTanz_1_4G14150 and AtCg00070 and AtCg00080 and AtCg00220 and AtCg00270 and AtCg00300 and AtCg00550 and AtCg00560 and AtCg00570 and AtCg00580 and AtCg00690 and AtCg00700

4145. photosystem II, EC 1.10.3.9
   2 H2O, water [chloroplast] + 4 H+, proton [chloroplast] + 4 Photon [chloroplast] + 2 Plastoquinone-9 [chloroplast] + 0.00847227 prot_G00024 [chloroplast] + 0.00585607 prot_G00137 [chloroplast] + 0.00852701 prot_G00232 [chloroplast] + 0.0043989 prot_G00284 [chloroplast] + 0.00411388 prot_G00503 [chloroplast] + 0.00354605 prot_G00579 [chloroplast] + 0.00334461 prot_G00816 [chloroplast] + 0.00721216 prot_G01079 [chloroplast] + 0.0106338 prot_G01365 [chloroplast] + 0.0118793 prot_G01589 [chloroplast] + 0.0266649 prot_G01619 [chloroplast] + 0.0170967 prot_G01717 [chloroplast] + 0.0033811 prot_G01765 [chloroplast] + 0.0144323 prot_P56761 [chloroplast] + 0.00342562 prot_P56779 [chloroplast] + 0.00150243 prot_P56781 [chloroplast] + 0.0025454 prot_P56782 [chloroplast] + 0.00239724 prot_P56790 [chloroplast] + 0.00163125 prot_P60129 [chloroplast] + 0.00139477 prot_P61839 [chloroplast] + 0.00161446 prot_P62095 [chloroplast] + 0.00152104 prot_P62100 [chloroplast] + 0.00138054 prot_P62109 [chloroplast] + 0.00172321 prot_P62113 [chloroplast] => O2, oxygen [chloroplast] + 4 H+, proton [thylakoidLumen] + 2 Plastoquinol-9 [chloroplast]
   Genes: ATTanz_1_CG10300 and ATTanz_1_CG10500 and ATTanz_1_CG11150 and ATTanz_1_CG11360 and ATTanz_1_1G15490 and ATTanz_1_1G42390 and ATTanz_1_1G59910 and ATTanz_1_1G70640 and ATTanz_1_2G14190 and ATTanz_1_2G29960 and ATTanz_1_3G30260 and ATTanz_1_4G28350 and ATTanz_1_5G66040 and AtCg00070 and AtCg00080 and AtCg00220 and AtCg00270 and AtCg00300 and AtCg00550 and AtCg00560 and AtCg00570 and AtCg00580 and AtCg00690 and AtCg00700

4146. photosystem II, EC 1.10.3.9
   2 H2O, water [chloroplast] + 4 H+, proton [chloroplast] + 4 Photon [chloroplast] + 2 Plastoquinone-9 [chloroplast] + 0.00847227 prot_G00024 [chloroplast] + 0.00585607 prot_G00137 [chloroplast] + 0.00852701 prot_G00232 [chloroplast] + 0.0043989 prot_G00284 [chloroplast] + 0.00411388 prot_G00503 [chloroplast] + 0.00354605 prot_G00579 [chloroplast] + 0.0105973 prot_G00800 [chloroplast] + 0.00334461 prot_G00816 [chloroplast] + 0.00747528 prot_G01199 [chloroplast] + 0.0162694 prot_G01576 [chloroplast] + 0.0266649 prot_G01698 [chloroplast] + 0.0118793 prot_G01726 [chloroplast] + 0.0033811 prot_G01740 [chloroplast] + 0.0144323 prot_P56761 [chloroplast] + 0.00342562 prot_P56779 [chloroplast] + 0.00150243 prot_P56781 [chloroplast] + 0.0025454 prot_P56782 [chloroplast] + 0.00239724 prot_P56790 [chloroplast] + 0.00163125 prot_P60129 [chloroplast] + 0.00139477 prot_P61839 [chloroplast] + 0.00161446 prot_P62095 [chloroplast] + 0.00152104 prot_P62100 [chloroplast] + 0.00138054 prot_P62109 [chloroplast] + 0.00172321 prot_P62113 [chloroplast] => O2, oxygen [chloroplast] + 4 H+, proton [thylakoidLumen] + 2 Plastoquinol-9 [chloroplast]
   Genes: ATTanz_1_CG10040 and ATTanz_1_CG10540 and ATTanz_1_CG10730 and ATTanz_1_CG11160 and ATTanz_1_1G15490 and ATTanz_1_1G42390 and ATTanz_1_1G59910 and ATTanz_1_1G70640 and ATTanz_1_2G14190 and ATTanz_1_2G29960 and ATTanz_1_3G30260 and ATTanz_1_3G46540 and ATTanz_1_4G14150 and AtCg00070 and AtCg00080 and AtCg00220 and AtCg00270 and AtCg00300 and AtCg00550 and AtCg00560 and AtCg00570 and AtCg00580 and AtCg00690 and AtCg00700

4147. photosystem II, EC 1.10.3.9
   2 H2O, water [chloroplast] + 4 H+, proton [chloroplast] + 4 Photon [chloroplast] + 2 Plastoquinone-9 [chloroplast] + 0.00847227 prot_G00024 [chloroplast] + 0.00585607 prot_G00137 [chloroplast] + 0.00852701 prot_G00232 [chloroplast] + 0.0043989 prot_G00284 [chloroplast] + 0.00411388 prot_G00503 [chloroplast] + 0.00354605 prot_G00579 [chloroplast] + 0.0105973 prot_G00800 [chloroplast] + 0.00334461 prot_G00816 [chloroplast] + 0.00747528 prot_G01199 [chloroplast] + 0.0033811 prot_G01568 [chloroplast] + 0.0162694 prot_G01576 [chloroplast] + 0.0106965 prot_G01588 [chloroplast] + 0.014829 prot_G01779 [chloroplast] + 0.0144323 prot_P56761 [chloroplast] + 0.00342562 prot_P56779 [chloroplast] + 0.00150243 prot_P56781 [chloroplast] + 0.0025454 prot_P56782 [chloroplast] + 0.00239724 prot_P56790 [chloroplast] + 0.00163125 prot_P60129 [chloroplast] + 0.00139477 prot_P61839 [chloroplast] + 0.00161446 prot_P62095 [chloroplast] + 0.00152104 prot_P62100 [chloroplast] + 0.00138054 prot_P62109 [chloroplast] + 0.00172321 prot_P62113 [chloroplast] => O2, oxygen [chloroplast] + 4 H+, proton [thylakoidLumen] + 2 Plastoquinol-9 [chloroplast]
   Genes: ATTanz_1_CG10360 and ATTanz_1_CG10430 and ATTanz_1_CG10730 and ATTanz_1_CG10940 and ATTanz_1_1G15490 and ATTanz_1_1G42390 and ATTanz_1_1G59910 and ATTanz_1_1G70640 and ATTanz_1_2G14190 and ATTanz_1_2G29960 and ATTanz_1_3G30260 and ATTanz_1_3G46540 and ATTanz_1_4G14150 and AtCg00070 and AtCg00080 and AtCg00220 and AtCg00270 and AtCg00300 and AtCg00550 and AtCg00560 and AtCg00570 and AtCg00580 and AtCg00690 and AtCg00700

4148. photosystem II, EC 1.10.3.9
   2 H2O, water [chloroplast] + 4 H+, proton [chloroplast] + 4 Photon [chloroplast] + 2 Plastoquinone-9 [chloroplast] + 0.00847227 prot_G00024 [chloroplast] + 0.00585607 prot_G00137 [chloroplast] + 0.00852701 prot_G00232 [chloroplast] + 0.0043989 prot_G00284 [chloroplast] + 0.00411388 prot_G00503 [chloroplast] + 0.00354605 prot_G00579 [chloroplast] + 0.0105973 prot_G00800 [chloroplast] + 0.00334461 prot_G00816 [chloroplast] + 0.00747528 prot_G01199 [chloroplast] + 0.0162694 prot_G01576 [chloroplast] + 0.0266649 prot_G01619 [chloroplast] + 0.0033811 prot_G01636 [chloroplast] + 0.0118793 prot_G01706 [chloroplast] + 0.0144323 prot_P56761 [chloroplast] + 0.00342562 prot_P56779 [chloroplast] + 0.00150243 prot_P56781 [chloroplast] + 0.0025454 prot_P56782 [chloroplast] + 0.00239724 prot_P56790 [chloroplast] + 0.00163125 prot_P60129 [chloroplast] + 0.00139477 prot_P61839 [chloroplast] + 0.00161446 prot_P62095 [chloroplast] + 0.00152104 prot_P62100 [chloroplast] + 0.00138054 prot_P62109 [chloroplast] + 0.00172321 prot_P62113 [chloroplast] => O2, oxygen [chloroplast] + 4 H+, proton [thylakoidLumen] + 2 Plastoquinol-9 [chloroplast]
   Genes: ATTanz_1_CG10190 and ATTanz_1_CG10500 and ATTanz_1_CG10730 and ATTanz_1_CG11040 and ATTanz_1_1G15490 and ATTanz_1_1G42390 and ATTanz_1_1G59910 and ATTanz_1_1G70640 and ATTanz_1_2G14190 and ATTanz_1_2G29960 and ATTanz_1_3G30260 and ATTanz_1_3G46540 and ATTanz_1_4G14150 and AtCg00070 and AtCg00080 and AtCg00220 and AtCg00270 and AtCg00300 and AtCg00550 and AtCg00560 and AtCg00570 and AtCg00580 and AtCg00690 and AtCg00700

4149. photosystem II, EC 1.10.3.9
   2 H2O, water [chloroplast] + 4 H+, proton [chloroplast] + 4 Photon [chloroplast] + 2 Plastoquinone-9 [chloroplast] + 0.00847227 prot_G00024 [chloroplast] + 0.00585607 prot_G00137 [chloroplast] + 0.00852701 prot_G00232 [chloroplast] + 0.0043989 prot_G00284 [chloroplast] + 0.00411388 prot_G00503 [chloroplast] + 0.00354605 prot_G00579 [chloroplast] + 0.0105973 prot_G00800 [chloroplast] + 0.00334461 prot_G00816 [chloroplast] + 0.00747528 prot_G01199 [chloroplast] + 0.0162694 prot_G01576 [chloroplast] + 0.0033811 prot_G01664 [chloroplast] + 0.0118793 prot_G01726 [chloroplast] + 0.014829 prot_G01779 [chloroplast] + 0.0144323 prot_P56761 [chloroplast] + 0.00342562 prot_P56779 [chloroplast] + 0.00150243 prot_P56781 [chloroplast] + 0.0025454 prot_P56782 [chloroplast] + 0.00239724 prot_P56790 [chloroplast] + 0.00163125 prot_P60129 [chloroplast] + 0.00139477 prot_P61839 [chloroplast] + 0.00161446 prot_P62095 [chloroplast] + 0.00152104 prot_P62100 [chloroplast] + 0.00138054 prot_P62109 [chloroplast] + 0.00172321 prot_P62113 [chloroplast] => O2, oxygen [chloroplast] + 4 H+, proton [thylakoidLumen] + 2 Plastoquinol-9 [chloroplast]
   Genes: ATTanz_1_CG10040 and ATTanz_1_CG10430 and ATTanz_1_CG10730 and ATTanz_1_CG11260 and ATTanz_1_1G15490 and ATTanz_1_1G42390 and ATTanz_1_1G59910 and ATTanz_1_1G70640 and ATTanz_1_2G14190 and ATTanz_1_2G29960 and ATTanz_1_3G30260 and ATTanz_1_3G46540 and ATTanz_1_4G14150 and AtCg00070 and AtCg00080 and AtCg00220 and AtCg00270 and AtCg00300 and AtCg00550 and AtCg00560 and AtCg00570 and AtCg00580 and AtCg00690 and AtCg00700

4150. photosystem II, EC 1.10.3.9
   2 H2O, water [chloroplast] + 4 H+, proton [chloroplast] + 4 Photon [chloroplast] + 2 Plastoquinone-9 [chloroplast] + 0.00847227 prot_G00024 [chloroplast] + 0.00585607 prot_G00137 [chloroplast] + 0.00852701 prot_G00232 [chloroplast] + 0.0043989 prot_G00284 [chloroplast] + 0.00411388 prot_G00503 [chloroplast] + 0.00354605 prot_G00579 [chloroplast] + 0.0105973 prot_G00800 [chloroplast] + 0.00334461 prot_G00816 [chloroplast] + 0.00747528 prot_G01199 [chloroplast] + 0.0033811 prot_G01568 [chloroplast] + 0.0162694 prot_G01576 [chloroplast] + 0.0266649 prot_G01696 [chloroplast] + 0.0118793 prot_G01706 [chloroplast] + 0.0144323 prot_P56761 [chloroplast] + 0.00342562 prot_P56779 [chloroplast] + 0.00150243 prot_P56781 [chloroplast] + 0.0025454 prot_P56782 [chloroplast] + 0.00239724 prot_P56790 [chloroplast] + 0.00163125 prot_P60129 [chloroplast] + 0.00139477 prot_P61839 [chloroplast] + 0.00161446 prot_P62095 [chloroplast] + 0.00152104 prot_P62100 [chloroplast] + 0.00138054 prot_P62109 [chloroplast] + 0.00172321 prot_P62113 [chloroplast] => O2, oxygen [chloroplast] + 4 H+, proton [thylakoidLumen] + 2 Plastoquinol-9 [chloroplast]
   Genes: ATTanz_1_CG10190 and ATTanz_1_CG10590 and ATTanz_1_CG10730 and ATTanz_1_CG10940 and ATTanz_1_1G15490 and ATTanz_1_1G42390 and ATTanz_1_1G59910 and ATTanz_1_1G70640 and ATTanz_1_2G14190 and ATTanz_1_2G29960 and ATTanz_1_3G30260 and ATTanz_1_3G46540 and ATTanz_1_4G14150 and AtCg00070 and AtCg00080 and AtCg00220 and AtCg00270 and AtCg00300 and AtCg00550 and AtCg00560 and AtCg00570 and AtCg00580 and AtCg00690 and AtCg00700

4151. photosystem II, EC 1.10.3.9
   2 H2O, water [chloroplast] + 4 H+, proton [chloroplast] + 4 Photon [chloroplast] + 2 Plastoquinone-9 [chloroplast] + 0.00847227 prot_G00024 [chloroplast] + 0.00585607 prot_G00137 [chloroplast] + 0.00852701 prot_G00232 [chloroplast] + 0.0043989 prot_G00284 [chloroplast] + 0.00411388 prot_G00503 [chloroplast] + 0.00354605 prot_G00579 [chloroplast] + 0.0105973 prot_G00800 [chloroplast] + 0.00334461 prot_G00816 [chloroplast] + 0.00747528 prot_G01199 [chloroplast] + 0.0033811 prot_G01568 [chloroplast] + 0.0170967 prot_G01639 [chloroplast] + 0.0266649 prot_G01698 [chloroplast] + 0.0118793 prot_G01726 [chloroplast] + 0.0144323 prot_P56761 [chloroplast] + 0.00342562 prot_P56779 [chloroplast] + 0.00150243 prot_P56781 [chloroplast] + 0.0025454 prot_P56782 [chloroplast] + 0.00239724 prot_P56790 [chloroplast] + 0.00163125 prot_P60129 [chloroplast] + 0.00139477 prot_P61839 [chloroplast] + 0.00161446 prot_P62095 [chloroplast] + 0.00152104 prot_P62100 [chloroplast] + 0.00138054 prot_P62109 [chloroplast] + 0.00172321 prot_P62113 [chloroplast] => O2, oxygen [chloroplast] + 4 H+, proton [thylakoidLumen] + 2 Plastoquinol-9 [chloroplast]
   Genes: ATTanz_1_CG10040 and ATTanz_1_CG10540 and ATTanz_1_CG10930 and ATTanz_1_CG10940 and ATTanz_1_1G15490 and ATTanz_1_1G42390 and ATTanz_1_1G59910 and ATTanz_1_1G70640 and ATTanz_1_2G14190 and ATTanz_1_2G29960 and ATTanz_1_3G30260 and ATTanz_1_3G46540 and ATTanz_1_4G14150 and AtCg00070 and AtCg00080 and AtCg00220 and AtCg00270 and AtCg00300 and AtCg00550 and AtCg00560 and AtCg00570 and AtCg00580 and AtCg00690 and AtCg00700